Caprolactam degradation - Deinococcus sp. D7000
KEGG pathway deid00930
Organism: Deinococcus sp. D7000 (Prokaryotes > Bacteria > Deinococcota > Deinococcus)
The steps and any description are KEGG's general ones. This genome's genes are matched to them by orthology.
Only part of this genome's gene assignments is listed here.
Class: Metabolism > Xenobiotics biodegradation and metabolism

## Reactions
* epsilon-Caprolactone => 6-Hydroxyhexanoic acid. epsilon-Caprolactone + H2O <=> 6-Hydroxyhexanoic acid (R03751, EC 3.1.1.17). Catalysed by gluconolactonase: HLB42_18770.
